One subsystem of Path2Models BMID000000140601, a genome-scale metabolic model of Thermodesulfobium narugense DSM 14796: 1 reaction and 1 gene.
The model assigns no subsystems; reactions are grouped by the KEGG pathway of their KEGG reaction, so a group may be only a fragment of its pathway. Arrows are two-way because the pipeline did not curate directions.

- Dimethylallyl diphosphate + polynucleotide <-> diphosphate(3-) + tRNA containing 6-isopentenyladenosine in the intracellular. delta2-isopentenyl-diphosphate:tRNA isopentenyltransferase (EC 2.5.1.75, 2.5.1.8), encoded by Thena_1200.

Subsystem: Zeatin biosynthesis